Fatty Acid Degradation in an organism or community that the file does not name
Subsystem of Caulo_base (Unsaif/metabolic_modelling_advancements), a genome-scale metabolic model of an organism or community that the file does not name. It holds 3 reactions and 5 genes.
The model file names no subsystems; reactions are grouped by the subsystem or pathway that their identifiers have in BiGG, VMH, KEGG or MetaCyc, so a group may be only a fragment of its pathway.

- Crotonoyl-CoA + H+ + NADH => Butanoyl-CoA + NAD+ in the cytosol. Acyl-CoA dehydrogenase (butanoyl-CoA) (EC 1.3.99.2), encoded by YP_002515811.1 or YP_002516785.1.
- H+ + Trans-Hex-2-enoyl-CoA + NADH => Hexanoyl-CoA (n-C6:0CoA) + NAD+ in the cytosol. Acyl-CoA dehydrogenase (hexanoyl-CoA) (EC 1.3.1.44), encoded by YP_002515811.1 or YP_002516785.1.
- ATP + CoA + Tetradecanoate (n-C14:0) => AMP + Diphosphate + Tetradecanoyl-CoA (n-C14:0CoA) in the cytosol. Fatty acid  CoA ligase  tetradecanoate, encoded by YP_002516390.1 or YP_002516596.1 or YP_002516755.1.